Organism: Kluyvera ascorbata
Category: Metabolite Pathway / Metabolic
Propagated by homology from SMP0653502

Summary:
The metabolism of 1-Acyl-sn-glycero-3-phosphoethanolamine compounds represents a tightly coordinated sequence of biosynthetic and degradative processes that connect lipid metabolism with central carbon pathways such as glycolysis. The pathway typically begins with the formation of glycerol 3-phosphate, generated through the NADPH-dependent reduction of dihydroxyacetone phosphate (DHAP) by glycerol-3-phosphate dehydrogenase, linking the lipid pathway to glycolytic intermediates. This glycerol 3-phosphate then serves as a foundational scaffold for phospholipid biosynthesis. In the first acylation step, glycerol-3-phosphate acyltransferase transfers an acyl group from a corresponding acyl-CoA (such as lauroyl-, myristoyl-, or palmitoyl-CoA) to the sn-1 position, producing a lysophosphatidic acid (LysoPA) species. A second acyl chain, typically unsaturated, is added at the sn-2 position by 1-acylglycerol-3-phosphate O-acyltransferase, forming a fully acylated phosphatidic acid (PA). This PA is then activated by CDP-diglyceride synthetase using cytidine triphosphate (CTP) to yield CDP-diacylglycerol (CDP-DG), a key intermediate in the biosynthesis of phospholipids. Through the action of phosphatidylserine synthase, L-serine is incorporated to form phosphatidylserine (PS), which is subsequently decarboxylated by phosphatidylserine decarboxylase to produce phosphatidylethanolamine (PE). This PE can then undergo N-acylation of its ethanolamine headgroup, catalyzed by phospholipase A1, which transfers an additional acyl group (often saturated) from an acyl-CoA to form 1-Acyl-sn-glycero-3-phosphoethanolamine (N-acyl-PE). At this point, the N-acyl-PE molecule may function as a membrane-associated signaling or structural lipid. However, it can also be routed back into central metabolism. Glycerophosphoryl diester phosphodiesterase hydrolyzes the compound to yield 1-acyl-sn-glycerol 3-phosphate, ethanolamine, and a proton. The liberated ethanolamine is further catabolized by ethanolamine ammonia-lyase, which converts it into acetaldehyde and ammonia. Acetaldehyde is then oxidized by acetaldehyde dehydrogenase in the presence of NAD⁺ and Coenzyme A to form acetyl-CoA, a core metabolic intermediate that feeds directly into the TCA cycle or glycolysis via the acetyl-CoA.

Pathway: 1-Acyl-sn-glycero-3-phosphoglycerol (N-C16:0) metabolism (SMP0698136)